One subsystem of Generated by homology with MetaCyc database (JunGeng/Microbiota-D3), a genome-scale metabolic model of Streptococcus sp. oral taxon 071 str. 73H25AP: 4 reactions and 5 genes.

- ATP + D-Glucose -> ADP + D-glucose-6-phosphate + H+ in the system. glucokinase;alpha-D-glucopyranose 6-kinase;ATP:D-glucose 6-phosphotransferase;hexokinase (EC 2.7.1.1, 2.7.1.2), encoded by WP_000078554.1 or WP_000150254.1.
- alpha-D-glucopyranose 1-phosphate <-> D-glucose-6-phosphate in the system. phosphoglucomutase;alpha-phosphoglucomutase (EC 5.4.2.2), encoded by WP_000222138.1.
- D-glucose-6-phosphate <-> beta-D-fructofuranose 6-phosphate in the system. phosphohexose isomerase;phosphoglucose isomerase;glucose-6-phosphate isomerase;Glucose-6-phosphate isomerase;glucose 6-phosphate isomerase (EC 5.3.1.9), encoded by WP_000018252.1.
- alpha-D-glucopyranose 1-phosphate + H+ + UTP <-> UDP-alpha-D-glucose + diphosphate in the system. UTP-glucose-1-phosphate uridylyltransferase;UTP--glucose-1-phosphate uridylyltransferase;UDP-glucose pyrophosphorylase;UTPmdashglucose-1-phosphate uridylyltransferase;UTP:glucose-1-phosphate uridylyltransferase;UDP-galactose/glucose pyrophosphorylase;UDP-D-glucose pyrophosphorylase (EC 2.7.7.64, 2.7.7.9), encoded by WP_000811020.1. PMID 16829585.

Genes: WP_000078554.1, WP_000150254.1, WP_000811020.1, WP_000222138.1, WP_000018252.1

Subsystem: sucrose biosynthesis II